One subsystem of HOT1A3_ProkkaAnnotation_nogap_model_SEED_model (wosnat/HOT1A3-model), a genome-scale metabolic model of an organism or community that the file does not name: 4 reactions and 4 genes.
The model file names no subsystems; reactions are grouped by the subsystem or pathway that their identifiers have in BiGG, VMH, KEGG or MetaCyc, so a group may be only a fragment of its pathway.

- L-Alanine <=> D-Alanine in the cytosol_0. alanine racemase (EC 5.1.1.1), encoded by ACZ81_RS02425.
- 2-Oxoglutarate + D-Alanine <=> Pyruvate + D-Glutamate in the cytosol_0. D-Alanine:2-oxoglutarate aminotransferase (EC 2.6.1.21), encoded by ACZ81_RS11185.
- Pyruvate + H+ + D-Amino acid <=> D-Alanine + 2-Oxo acid in the cytosol_0. D alanine 2 oxo acid aminotransferase (EC 2.6.1.21), encoded by ACZ81_RS11185.
- ATP + 2 D-Alanine => ADP + Phosphate + H+ + Ala-Ala in the cytosol_0. D-AlanineD-Alanine ligase (ADP-forming) (EC 6.3.2.4), encoded by ACZ81_RS06640 or ACZ81_RS14755.

Genes: ACZ81_RS11185, ACZ81_RS02425, ACZ81_RS06640, ACZ81_RS14755

Subsystem: D-Alanine metabolism